# Secondary Metabolites: Valine and L-Leucine Biosynthesis from Pyruvate (SMP0464434)

Organism: Chlamydia trachomatis D/UW-3/CX
Category: Metabolite Pathway / Metabolic
Propagated by homology from SMP0000994

## Description
The biosynthesis of Valine and L-leucine from pyruvic acid starts with pyruvic acid interacting with a hydrogen ion through a acetolactate synthase / acetohydroxybutanoate synthase resulting in a release of a carbon dioxide, a (S)-2-acetolactate. The latter compound then interacts with a hydrogen ion through a NADPH-driven acetohydroxy acid isomeroreductase resulting in the release of a NADP, a (R) 2,3-dihydroxy-3-methylvalerate. The latter compound is then dehydrated by a dihydroxy acid dehydratase resulting in the release of a water molecule an 3-methyl-2-oxovaleric acid. The 3-methyl-2-oxovaleric acid can produce an L-valine by interacting with a L-glutamic acid through a Valine Transaminase resulting in the release of a Oxoglutaric acid and a L-valine. The 3-methyl-2-oxovaleric acid then interacts with an acetyl-CoA and a water molecule through a 2-isopropylmalate synthase resulting in the release of a hydrogen ion, a Coenzyme A and a 2-Isopropylmalic acid. The isopropylimalic acid is then hydrated by interacting with a isopropylmalate isomerase resulting in a 3-isopropylmalate. This compound then interacts with an NAD driven 3-isopropylmalate dehydrogenase resulting in a NADH, a hydrogen ion and a 2-isopropyl-3-oxosuccinate. The latter compound then interacts with hydrogen ion spontaneously resulting in a carbon dioxide and a ketoleucine. The ketoleucine then interacts with a L-glutamic acid through a branched-chain amino-acid aminotransferase resulting in the oxoglutaric acid and L-leucine.